One subsystem of L_paracasei (behzadk/ParaGEM), a genome-scale metabolic model of an organism or community that the file does not name: 4 reactions and 5 genes.
The model file names no subsystems; reactions are grouped by the subsystem or pathway that their identifiers have in BiGG, VMH, KEGG or MetaCyc, so a group may be only a fragment of its pathway.

1. Malic enzyme (NAD), EC 1.1.1.39
   L-Malate + NAD+ -> CO2 + NADH + Pyruvate  (cytosol)
   Genes: ATCCSD5275_01733 or ATCCSD5275_02568

2. Malic enzyme (NADP), EC 1.1.1.40
   L-Malate + NADP+ -> CO2 + NADPH + Pyruvate  (cytosol)
   Genes: ATCCSD5275_01733

3. Inorganic diphosphatase, EC 3.6.1.1
   H2O + Diphosphate -> H+ + 2 Phosphate  (cytosol)
   Genes: ATCCSD5275_00291 or ATCCSD5275_00293 or ATCCSD5275_01614

4. Inorganic triphosphatase, EC 3.6.1.25
   H2O + Inorganic triphosphate -> H+ + Phosphate + Diphosphate  (cytosol)
   Genes: ATCCSD5275_00291 or ATCCSD5275_00293

Genes: ATCCSD5275_01733, ATCCSD5275_02568, ATCCSD5275_00291, ATCCSD5275_00293, ATCCSD5275_01614

Subsystem: Anaplerotic Reactions